One subsystem of C_comes_ATCC27758 (cumbof/muODE), a genome-scale metabolic model of an organism or community that the file does not name: 3 reactions and 3 genes.

- ATP + L-Aspartate ⇌ ADP + 4-Phospho-L-aspartate in the cytosol. ATP:L-aspartate 4-phosphotransferase (EC 2.7.2.4), encoded by NZ_DS499549_1_65.
- Phosphate + NADP + L-Aspartate4-semialdehyde ⇌ H+ + NADPH + 4-Phospho-L-aspartate in the cytosol. L-Aspartate-4-semialdehyde:NADP+ oxidoreductase (phosphorylating) (EC 1.2.1.11), encoded by NZ_DS499547_1_94.
- Pyruvate + L-Aspartate4-semialdehyde → H+ + H2O + (2S,4S)-4-Hydroxy-2,3,4,5-tetrahydrodipicolinate in the cytosol. L-Aspartate-4-semialdehyde hydro-lyase (adding pyruvate and cyclizing) (EC 4.3.3.7), encoded by NZ_DS499547_1_95.

Subsystem: dipicolinate biosynthesis